# Cardiolipin Biosynthesis CL(22:6(4Z,7Z,10Z,13Z,16Z,19Z)/20:4(5Z,8Z,11Z,14Z)/16:1(9Z)/22:5(4Z,7Z,10Z,13Z,16Z)) (SMP0337138)

Organism: Mus musculus
Category: Metabolite Pathway / Metabolic

## Description
Cardiolipin (CL) is an important component of the inner mitochondrial membrane where it constitutes about 20% of the total lipid composition. It is essential for the optimal function of numerous enzymes that are involved in mitochondrial energy metabolism (Wikipedia). Cardiolipin biosynthesis occurs mainly in the mitochondria, but there also exists an alternative synthesis route for CDP-diacylglycerol that takes place in the endoplasmic reticulum. This second route may supplement this pathway. All membrane-localized enzymes are coloured dark green in the image. First, dihydroxyacetone phosphate (or glycerone phosphate) from glycolysis is used by the cytosolic enzyme glycerol-3-phosphate dehydrogenase [NAD(+)] to synthesize sn-glycerol 3-phosphate. Second, the mitochondrial outer membrane enzyme glycerol-3-phosphate acyltransferase esterifies an acyl-group to the sn-1 position of sn-glycerol 3-phosphate to form 1-acyl-sn-glycerol 3-phosphate (lysophosphatidic acid or LPA). Third, the enzyme 1-acyl-sn-glycerol-3-phosphate acyltransferase converts LPA into phosphatidic acid (PA or 1,2-diacyl-sn-glycerol 3-phosphate) by esterifying an acyl-group to the sn-2 position of the glycerol backbone. PA is then transferred to the inner mitochondrial membrane to continue cardiolipin synthesis. Fourth, magnesium-dependent phosphatidate cytidylyltransferase catalyzes the conversion of PA into CDP-diacylglycerol. Fifth, CDP-diacylglycerol--glycerol-3-phosphate 3-phosphatidyltransferase synthesizes phosphatidylglycerophosphate (PGP). Sixth, phosphatidylglycerophosphatase and protein-tyrosine phosphatase dephosphorylates PGP to form phosphatidylglycerol (PG). Last, cardiolipin synthase catalyzes the synthesis of cardiolipin by transferring a phosphatidyl group from a second CDP-diacylglycerol to PG. It requires a divalent metal cation cofactor.

## References
PMID 3027100, PMID 3755721, PMID 3015943, PMID 1721057, PMID 16682971, PMID 16141072